Starch and sucrose metabolism - Burkholderia sp. KJ006
KEGG pathway buk00500
Organism: Burkholderia sp. KJ006 (Prokaryotes > Bacteria > Betaproteobacteria > Burkholderia)
Derived from the reference map by orthology, which does not show that the pathway is active here.
Class: Metabolism > Carbohydrate metabolism

## Trehalose biosynthesis, D-glucose-1P => trehalose (module M00565, partly present)
Step 1: D-Glucose 1-phosphate => ADP-glucose. Reaction R00948. No gene is listed for this step.
Step 2: ADP-glucose => Amylose. Reaction R02421. No gene is listed for this step.
Step 3: Amylose <=> Starch (R02110, EC 2.4.1.18). Catalysed by 1,4-alpha-glucan branching enzyme: MYA_5325.
Step 4: Starch => Maltodextrin. Starch + n H2O <=> (n+1) Maltodextrin (R11261, EC 3.2.1.68). Catalysed by isoamylase: MYA_5324.
Step 5: Maltodextrin <=> 1-alpha-D-[(1->4)-alpha-D-Glucosyl](n-1)-alpha-D-glucopyranoside (R01824, EC 5.4.99.15). Catalysed by (1->4)-alpha-D-glucan 1-alpha-D-glucosylmutase: MYA_5321.
Step 6: 1-alpha-D-[(1->4)-alpha-D-Glucosyl](n-1)-alpha-D-glucopyranoside => alpha,alpha-Trehalose. 1-alpha-D-[(1->4)-alpha-D-Glucosyl](n-1)-alpha-D-glucopyranoside + H2O <=> alpha,alpha-Trehalose + Maltodextrin (R11256, EC 3.2.1.141). Catalysed by maltooligosyltrehalose trehalohydrolase: MYA_5323.

## Further reactions
  D-Glucose 1-phosphate => UDP-glucose. UTP + D-Glucose 1-phosphate <=> Diphosphate + UDP-glucose (R00289, EC 2.7.7.9). Catalysed by UTP--glucose-1-phosphate uridylyltransferase: MYA_1272, MYA_4680, MYA_5912.
  Starch => D-Glucose 1-phosphate. Starch + Orthophosphate <=> Amylose + D-Glucose 1-phosphate (R02111, EC 2.4.1.1). Catalysed by 4-alpha-glucanotransferase: MYA_5322.
  D-Glucose 1-phosphate <=> D-Glucose 6-phosphate (R08639, EC 5.4.2.2). Catalysed by phosphomannomutase / phosphoglucomutase: MYA_0790, MYA_5902.
  D-Glucose => D-Glucose 6-phosphate. ATP + D-Glucose <=> ADP + D-Glucose 6-phosphate (R00299, EC 2.7.1.2). Catalysed by glucokinase: MYA_0852.
  alpha,alpha-Trehalose => D-Glucose. alpha,alpha-Trehalose + H2O <=> 2 D-Glucose (R00010, EC 3.2.1.28). Catalysed by alpha,alpha-trehalase: MYA_4974.
  D-Glucose 6-phosphate <=> D-Fructose 6-phosphate (R00771, EC 5.3.1.9). Catalysed by glucose-6-phosphate isomerase: MYA_1718.
  UDP-glucose + D-Glucose 6-phosphate => alpha,alpha'-Trehalose 6-phosphate. UDP-glucose + alpha-D-Glucose 6-phosphate <=> UDP + alpha,alpha'-Trehalose 6-phosphate (R02737, EC 2.4.1.15). Catalysed by trehalose 6-phosphate synthase: MYA_4219, MYA_2168, MYA_1055.
  alpha,alpha'-Trehalose 6-phosphate => alpha,alpha-Trehalose. alpha,alpha'-Trehalose 6-phosphate + H2O <=> alpha,alpha-Trehalose + Orthophosphate (R02778, EC 3.1.3.12). Catalysed by trehalose 6-phosphate phosphatase: MYA_1054.
  alpha-Maltose 1-phosphate => Amylose. alpha-Maltose 1-phosphate + Amylose(n) <=> Orthophosphate + Amylose(n+2) (R09994, EC 2.4.99.16). Catalysed by starch synthase (maltosyl-transferring): MYA_5327.
  Cellobiose => D-Glucose. Cellobiose + H2O <=> 2 D-Glucose (R00306, EC 3.2.1.21). Catalysed by beta-glucosidase: MYA_4458.
  Cellodextrin => Cellobiose + D-Glucose. Cellodextrin + (n-2) H2O <=> (n-2) D-Glucose + Cellobiose (R02887, EC 3.2.1.21). Catalysed by beta-glucosidase: MYA_4458.
  Starch <=> Dextrin + Maltose (R02112, EC 3.2.1.1). Catalysed by maltose alpha-D-glucosyltransferase / alpha-amylase: MYA_5326.
  Maltose <=> alpha,alpha-Trehalose (R01557, EC 5.4.99.16). Catalysed by maltose alpha-D-glucosyltransferase / alpha-amylase: MYA_5326.
  Maltose => D-Glucose + Amylose. Amylose + n D-Glucose <=> n Maltose (R05196, EC 2.4.1.25). Catalysed by 4-alpha-glucanotransferase: MYA_5322.
  Maltodextrin => Maltose. Maltodextrin + H2O <=> Maltose (R11262, EC 3.2.1.1). Catalysed by maltose alpha-D-glucosyltransferase / alpha-amylase: MYA_5326.
  D-Fructose => D-Fructose 6-phosphate. ATP + D-Fructose <=> ADP + D-Fructose 6-phosphate (R00760, EC 2.7.1.4). Catalysed by fructokinase: MYA_2729, MYA_2358.
  Sucrose => Levan + D-Glucose. D-Glucose + Levan <=> Sucrose + Levan (R05140, EC 2.4.1.10). Catalysed by levansucrase: MYA_4384.
  UDP-glucose => Cellulose. UDP-glucose + Cellulose <=> UDP + Cellulose (R02889, EC 2.4.1.12). Catalysed by cellulose synthase (UDP-forming): MYA_1224, MYA_5906.
  beta-D-Glucoside => D-Glucose. beta-D-Glucoside + H2O <=> D-Glucose + ROH (R03527, EC 3.2.1.21). Catalysed by beta-glucosidase: MYA_4458.
